One subsystem of GCF_964243945.1 (pascalaldo/bigg_models_data), a genome-scale metabolic model of an organism or community that the file does not name: 22 reactions and 31 genes.
The model file names no subsystems; reactions are grouped by the subsystem or pathway that their identifiers have in BiGG, VMH, KEGG or MetaCyc, so a group may be only a fragment of its pathway.

1. Adenylosuccinate synthase, EC 6.3.4.4
   L-Aspartate + GTP + IMP -> N6-(1,2-Dicarboxyethyl)-AMP + GDP + 2 H+ + Phosphate  (cytosol)
   Genes: CLOINNGCF_964243945_02195

2. Adenylsuccinate lyase, EC 4.3.2.2
   N6-(1,2-Dicarboxyethyl)-AMP <-> AMP + Fumarate  (cytosol)
   Genes: CLOINNGCF_964243945_02175

3. Adenylosuccinate lyase, EC 4.3.2.2
   (S)-2-[5-Amino-1-(5-phospho-D-ribosyl)imidazole-4-carboxamido]succinate <-> 5-Amino-1-(5-Phospho-D-ribosyl)imidazole-4-carboxamide + Fumarate  (cytosol)
   Genes: CLOINNGCF_964243945_02175

4. Phosphoribosylaminoimidazolecarboxamide formyltransferase, EC 2.1.2.3
   10-Formyltetrahydrofolate + 5-Amino-1-(5-Phospho-D-ribosyl)imidazole-4-carboxamide <-> 5-Formamido-1-(5-phospho-D-ribosyl)imidazole-4-carboxamide + 5,6,7,8-Tetrahydrofolate  (cytosol)
   Genes: CLOINNGCF_964243945_05790

5. IMP cyclohydrolase, EC 2.1.2.3, 3.5.4.10
   H2O + IMP <-> 5-Formamido-1-(5-phospho-D-ribosyl)imidazole-4-carboxamide  (cytosol)
   Genes: CLOINNGCF_964243945_05790

6. Phosphoribosylglycinamide formyltransferase, EC 2.1.2.2
   10-Formyltetrahydrofolate + N1-(5-Phospho-D-ribosyl)glycinamide <-> N2-Formyl-N1-(5-phospho-D-ribosyl)glycinamide + H+ + 5,6,7,8-Tetrahydrofolate  (cytosol)
   Genes: CLOINNGCF_964243945_05795

7. Phosphoribosylformylglycinamidine synthase, EC 6.3.5.3
   ATP + N2-Formyl-N1-(5-phospho-D-ribosyl)glycinamide + L-Glutamine + H2O -> ADP + 2-(Formamido)-N1-(5-phospho-D-ribosyl)acetamidine + L-Glutamate + 2 H+ + Phosphate  (cytosol)
   Genes: CLOINNGCF_964243945_05815

8. Aspartate carbamoyltransferase, EC 2.1.3.2
   L-Aspartate + Carbamoyl phosphate -> N-Carbamoyl-L-aspartate + H+ + Phosphate  (cytosol)
   Genes: CLOINNGCF_964243945_11550 or CLOINNGCF_964243945_20050

9. Dihydroorotase, EC 3.5.2.3
   (S)-Dihydroorotate + H2O <-> N-Carbamoyl-L-aspartate + H+  (cytosol)
   Genes: CLOINNGCF_964243945_11555 or CLOINNGCF_964243945_20050 or CLOINNGCF_964243945_20700

10. CTP synthase (glutamine), EC 6.3.4.2
   ATP + L-Glutamine + H2O + UTP -> ADP + CTP + L-Glutamate + 2 H+ + Phosphate  (cytosol)
   Genes: CLOINNGCF_964243945_02180

11. Dihydroorotic acid (menaquinone-8)
   (S)-Dihydroorotate + Menaquinone 8 -> Menaquinol 8 + Orotate  (cytosol)
   Genes: CLOINNGCF_964243945_19880

12. Orotate phosphoribosyltransferase, EC 2.4.2.10
   Orotidine 5'-phosphate + Diphosphate <-> Orotate + 5-Phospho-alpha-D-ribose 1-diphosphate  (cytosol)
   Genes: CLOINNGCF_964243945_11585

13. Glutamine phosphoribosyldiphosphate amidotransferase, EC 2.4.2.14
   L-Glutamine + H2O + 5-Phospho-alpha-D-ribose 1-diphosphate -> L-Glutamate + Diphosphate + 5-Phospho-beta-D-ribosylamine  (cytosol)
   Genes: CLOINNGCF_964243945_00405 or CLOINNGCF_964243945_03105

14. Phosphoribosylglycinamide synthase, EC 6.3.4.13
   ATP + Glycine + 5-Phospho-beta-D-ribosylamine <-> ADP + N1-(5-Phospho-D-ribosyl)glycinamide + H+ + Phosphate  (cytosol)
   Genes: CLOINNGCF_964243945_13535 or CLOINNGCF_964243945_21580

15. GAR transformylase-T, EC 2.1.2.-
   ATP + Formate + N1-(5-Phospho-D-ribosyl)glycinamide -> ADP + N2-Formyl-N1-(5-phospho-D-ribosyl)glycinamide + H+ + Phosphate  (cytosol)
   Genes: CLOINNGCF_964243945_20050

16. Dihydoorotic acid dehydrogenase  irreversible, EC 1.3.99.11
   (S)-Dihydroorotate + O2 -> Hydrogen peroxide + Orotate  (cytosol)
   Genes: CLOINNGCF_964243945_11570 and CLOINNGCF_964243945_11575

17. IMP dehydrogenase, EC 1.1.1.205
   H2O + IMP + NAD+ -> H+ + NADH + Xanthosine 5'-phosphate  (cytosol)
   Genes: CLOINNGCF_964243945_12085 or CLOINNGCF_964243945_15520

18. GMP synthase, EC 6.3.5.2
   ATP + L-Glutamine + H2O + Xanthosine 5'-phosphate -> AMP + L-Glutamate + GMP + 2 H+ + Diphosphate  (cytosol)
   Genes: CLOINNGCF_964243945_00485 or CLOINNGCF_964243945_11900

19. Guanylate kinase  GMPdATP, EC 2.7.4.8
   DATP + GMP <-> DADP + GDP  (cytosol)
   Genes: CLOINNGCF_964243945_06555

20. Orotidine-5'-phosphate decarboxylase, EC 4.1.1.23
   H+ + Orotidine 5'-phosphate -> CO2 + UMP  (cytosol)
   Genes: CLOINNGCF_964243945_11580

21. Phosphoribosylaminoimidazolesuccinocarboxamide synthase, EC 6.3.2.6
   5-amino-1-(5-phospho-D-ribosyl)imidazole-4-carboxylate + L-Aspartate + ATP -> (S)-2-[5-Amino-1-(5-phospho-D-ribosyl)imidazole-4-carboxamido]succinate + ADP + H+ + Phosphate  (cytosol)
   Genes: CLOINNGCF_964243945_02170

22. YUMP synthetase
   Alpha-D-Ribose 5-phosphate + Uracil <-> H2O + Pseudouridine 5 phosphate  (cytosol)
   Genes: CLOINNGCF_964243945_02295 or CLOINNGCF_964243945_04000 or (CLOINNGCF_964243945_02295 and CLOINNGCF_964243945_10925) or (CLOINNGCF_964243945_02525 and CLOINNGCF_964243945_03525 and CLOINNGCF_964243945_13395)

Genes: CLOINNGCF_964243945_02175, CLOINNGCF_964243945_02195, CLOINNGCF_964243945_05790, CLOINNGCF_964243945_11550, CLOINNGCF_964243945_20050, CLOINNGCF_964243945_02180, CLOINNGCF_964243945_19880, CLOINNGCF_964243945_11570, CLOINNGCF_964243945_11575, CLOINNGCF_964243945_11555, CLOINNGCF_964243945_20700, CLOINNGCF_964243945_05795, CLOINNGCF_964243945_06555, CLOINNGCF_964243945_00405, CLOINNGCF_964243945_03105, CLOINNGCF_964243945_00485, CLOINNGCF_964243945_11900, CLOINNGCF_964243945_12085, CLOINNGCF_964243945_15520, CLOINNGCF_964243945_11580, CLOINNGCF_964243945_11585, CLOINNGCF_964243945_13535, CLOINNGCF_964243945_21580, CLOINNGCF_964243945_02170, CLOINNGCF_964243945_05815, CLOINNGCF_964243945_02295, CLOINNGCF_964243945_04000, CLOINNGCF_964243945_10925, CLOINNGCF_964243945_02525, CLOINNGCF_964243945_03525, CLOINNGCF_964243945_13395

Subsystem: Purine and Pyrimidine Biosynthesis